AGORA2 Parabacteroides goldsteinii ERR2230163: Unassigned
Organism: Parabacteroides goldsteinii ERR2230163
4 reactions and 7 genes.
Reactions are grouped by the subsystem they have in other AGORA2 strains.

reaction | equation | compartment | EC | gene rule | PMID
OAADC: Oxaloacetate Decarboxylase | H+ + Oxaloacetate => CO2 + Pyruvate | cytoplasm | 1.1.1.38, 1.1.1.40, 4.1.1.-, 4.1.1.3 | ERR2230163.contigs.RAST.CDS.4679 or ERR2230163.contigs.RAST.CDS.2036 or ERR2230163.contigs.RAST.CDS.4680 or ERR2230163.contigs.RAST.CDS.4681 or ERR2230163.contigs.RAST.CDS.5168 | -
r0339: ATP:(R)-Glycerate 3-Phosphotransferase Ec:2.7.1.31 | ATP + D-glycerate => 3-Phospho-D-glycerate + ADP + H+ | cytoplasm | 2.7.1.31 | ERR2230163.contigs.RAST.CDS.1872 | -
r0422: Isocitrate:NADP+ Oxidoreductase (Decarboxylating) Ec:1.1.1.42 | Isocitrate + NADP+ <=> oxalatosuccinate(3-) + H+ + NADPH | cytoplasm | 1.1.1.42 | ERR2230163.contigs.RAST.CDS.680 | -
r0082: Oxalosuccinate:NADP+ Oxidoreductase (Decarboxylating) Ec:1.1.1.42 | oxalatosuccinate(3-) + H+ => 2-Oxoglutarate + CO2 | cytoplasm | 1.1.1.42 | ERR2230163.contigs.RAST.CDS.680 | -

Genes: ERR2230163.contigs.RAST.CDS.4679, ERR2230163.contigs.RAST.CDS.2036, ERR2230163.contigs.RAST.CDS.4680, ERR2230163.contigs.RAST.CDS.4681, ERR2230163.contigs.RAST.CDS.5168, ERR2230163.contigs.RAST.CDS.680, ERR2230163.contigs.RAST.CDS.1872